One subsystem of Model Exported from COBRA Toolbox (emilpaulitz/PCM), a genome-scale metabolic model of an organism or community that the file does not name: 5 reactions and 1 gene.

1. 3-ureidopropanoate amidohydrolase, EC 3.5.1.6
   H2O, water + H+, proton + 3-Ureidopropionate + 0.44804 prot_standard -> beta-Alanine + CO2, carbon dioxide + Ammonia  (chloroplast)
   Rhea 11184, 11185; KEGG R00905; MetaNetX MNXR96347
   Note: Evidence and GPR from Uniprot or BRENDA

2. 5,6-Dihydrouracil:NADP+ oxidoreductase, EC 1.3.1.2
   NADP+ + 5,6-Dihydrouracil + 32.5326 prot_Q9LVI9 -> NADPH + H+, proton + Uracil  (chloroplast)
   Genes: At3g17810
   Rhea 18093, 18094; KEGG R00978; MetaNetX MNXR198955

3. 5,6-Dihydrouracil:NADP+ oxidoreductase (reversible), EC 1.3.1.2
   NADPH + H+, proton + Uracil + 8.13316 prot_Q9LVI9 -> NADP+ + 5,6-Dihydrouracil  (chloroplast)
   Genes: At3g17810
   Rhea 18093, 18094; KEGG R00978; MetaNetX MNXR198955

4. 5,6-dihydrouracil amidohydrolase, EC 3.5.2.2
   H2O, water + 5,6-Dihydrouracil + 0.44804 prot_standard -> 3-Ureidopropionate  (chloroplast)
   Rhea 16121, 16122; KEGG R02269; MetaNetX MNXR97432
   Note: Evidence and GPR from Uniprot or BRENDA

5. 5,6-dihydrouracil amidohydrolase (reversible), EC 3.5.2.2
   3-Ureidopropionate + 0.44804 prot_standard -> H2O, water + 5,6-Dihydrouracil  (chloroplast)
   Rhea 16121, 16122; KEGG R02269; MetaNetX MNXR97432
   Note: Evidence and GPR from Uniprot or BRENDA

Subsystem: MetaCyc:uracil degradation I (reductive)